Pathway: Chlorocyclohexane and chlorobenzene degradation - Pseudomonas sp. KUIN-1
KEGG pathway psku00361
Organism: Pseudomonas sp. KUIN-1 (Prokaryotes > Bacteria > other Gammaproteobacteria > Pseudomonas)
Projected from a reference pathway through KEGG orthologs, so not all of it need apply to this organism.
Class: Metabolism > Xenobiotics biodegradation and metabolism

## Reactions
* 2,5-Dichloro-carboxymethylenebut-2-en-4-olide => 2,5-Dichloro-4-oxohex-2-enedioate. 2,5-Dichloro-carboxymethylenebut-2-en-4-olide + H2O <=> 2,5-Dichloro-4-oxohex-2-enedioate (R06835, EC 3.1.1.45). Catalysed by carboxymethylenebutenolidase: KUIN1_25330.
* Chloroacetic acid => Glycolate. Chloroacetic acid + H2O <=> Glycolate + Hydrochloric acid (R05287, EC 3.8.1.2). Catalysed by 2-haloacid dehalogenase: KUIN1_17770, KUIN1_01530.
* cis-2-Chloro-4-carboxymethylenebut-2-en-1,4-olide => 2-Chloromaleylacetate. cis-2-Chloro-4-carboxymethylenebut-2-en-1,4-olide + H2O <=> 2-Chloromaleylacetate (R05511, EC 3.1.1.45). Catalysed by carboxymethylenebutenolidase: KUIN1_25330.
* trans-4-Carboxymethylenebut-2-en-4-olide => 2-Maleylacetate. trans-4-Carboxymethylenebut-2-en-4-olide + H2O <=> 2-Maleylacetate (R06838, EC 3.1.1.45). Catalysed by carboxymethylenebutenolidase: KUIN1_25330.
* cis-4-Carboxymethylenebut-2-en-4-olide => 2-Maleylacetate. cis-4-Carboxymethylenebut-2-en-4-olide + H2O <=> 2-Maleylacetate (R03893, EC 3.1.1.45). Catalysed by carboxymethylenebutenolidase: KUIN1_25330.
* Protoanemonin => cis-Acetylacrylate. Protoanemonin + H2O <=> cis-Acetylacrylate (R05510, EC 3.1.1.45). Catalysed by carboxymethylenebutenolidase: KUIN1_25330.
* 2,3,5-Trichlorodienelactone => 2,3,5-Trichloromaleylacetate. 2,3,5-Trichlorodienelactone + H2O <=> 2,3,5-Trichloromaleylacetate (R09136, EC 3.1.1.45). Catalysed by carboxymethylenebutenolidase: KUIN1_25330.
